One subsystem of AGORA2 Bacillus pumilus ATCC 7061, a genome-scale metabolic model of Bacillus pumilus ATCC 7061, version 2.01: 4 reactions and 9 genes.

reaction | equation | compartment | EC | gene rule | PMID
3, 4-Dihydroxyphenylethyleneglycol:NAD+ Oxidoreductase | 3,4-Dihydroxymandelaldehyde + H+ + NADH ⇌ 3,4-Dihydroxyphenylethyleneglycol + NAD+ | cytosol | 1.1.1.1 | g.2139.peg.1893 | -
prephenate dehydrogenase | NAD+ + Prephenate → 3-(4-hydroxyphenyl)pyruvate + CO2 + NADH | cytosol | 1.3.1.12 | 536229.4.2778_15.peg | -
Tyrosine Transaminase | 2-Oxoglutarate + L-tyrosine ⇌ 3-(4-hydroxyphenyl)pyruvate + L-glutamate | cytosol | 2.6.1.1, 2.6.1.5, 2.6.1.57, 2.6.1.9 | 536229.4.1231_21.peg or 536229.4.1899_21.peg or 536229.4.2043_21.peg or 536229.4.2777_17_20.peg or 536229.4.2777_17_20.peg or 536229.4.4000_21.peg or 536229.4.851_21.peg | -
PrephenateNADP+ oxidoreductase(decarboxylating) | NADP+ + Prephenate → 3-(4-hydroxyphenyl)pyruvate + CO2 + NADPH | cytosol | 1.3.1.13 | g.2139.peg.1259 | -

Genes: g.2139.peg.1893, 536229.4.2778_15.peg, g.2139.peg.1259, 536229.4.1231_21.peg, 536229.4.1899_21.peg, 536229.4.2043_21.peg, 536229.4.2777_17_20.peg, 536229.4.4000_21.peg, 536229.4.851_21.peg

Subsystem: Tyrosine metabolism